Glutathione metabolism in an organism or community that the file does not name
Subsystem of bin17.mdl (vicru93/Community-scale-metabolic-modelling-in-AD), a genome-scale metabolic model of an organism or community that the file does not name. It holds 3 reactions and 6 genes.
The model file names no subsystems; reactions are grouped by the subsystem or pathway that their identifiers have in BiGG, VMH, KEGG or MetaCyc, so a group may be only a fragment of its pathway.

1. Glutathione:hydrogen-peroxide oxidoreductase (rxn00205_c0), EC 1.11.1.9
   H2O2 + 2 GSH => 2 H2O + Oxidized glutathione  (cytosol)
   Genes: bin17.fa_assembly.RAST.CDS.2274

2. glutathione gamma-glutamylaminopeptidase (rxn00350_c0), EC 2.3.2.2, 3.4.19.13
   H2O + GSH <=> L-Glutamate + Cys-Gly  (cytosol)
   Genes: bin17.fa_assembly.RAST.CDS.552

3. L-cysteinylglycine dipeptidase (rxn00650_c0), EC 3.4.11.23, 3.4.13.18, 3.4.13.-, 3.4.11.1, 3.4.11.2
   H2O + Cys-Gly <=> Glycine + L-Cysteine  (cytosol)
   Genes: (bin17.fa_assembly.RAST.CDS.475_mRNA and bin17.fa_assembly.RAST.CDS.475) or (bin17.fa_assembly.RAST.CDS.472 and bin17.fa_assembly.RAST.CDS.472_mRNA)

Genes: bin17.fa_assembly.RAST.CDS.475_mRNA, bin17.fa_assembly.RAST.CDS.475, bin17.fa_assembly.RAST.CDS.472, bin17.fa_assembly.RAST.CDS.472_mRNA, bin17.fa_assembly.RAST.CDS.2274, bin17.fa_assembly.RAST.CDS.552